1034347.3 (emmamglass/ProbioticsAndWomensHealth): Starch and sucrose metabolism
Organism: Robertmurraya massiliosenegalensis JC6
15 reactions and 26 genes.
The model file names no subsystems; reactions are grouped by the subsystem or pathway that their identifiers have in BiGG, VMH, KEGG or MetaCyc, so a group may be only a fragment of its pathway.
Gene identifiers with a prefix, such as psyo:PB01_18985, appear to be sequence matches in KEGG and can belong to other species.

1. Isomaltose 6-alpha-D-glucanohydrolase (rxn15233_c), EC 3.2.1.10
   Brachiose + H2O <=> beta-D-Glucose + ALPHA-D-GLUCOSE  (cytosol)
   Genes: psyo:PB01_18985

2. Cellobiose Glucohydrolase (rxn33580_c), EC 3.2.1.21
   CELB + H2O <=> 2 beta-D-Glucose  (cytosol)
   Genes: now:GBF35_11770 or noa:BKM31_32915

3. Maltose-6'-phosphate 6-phosphoglucohydrolase (rxn15075_c), EC 3.2.1.122
   maltose-6-phosphate + H2O <=> ALPHA-D-GLUCOSE + 6-O-phosphonato-alpha-D-glucopyranose  (cytosol)
   Genes: vig:BKP57_07675 or acit:HPK19_17680

4. Alpha,Alpha-Trehalose-6-Phosphate Phosphoglucohydrolase (rxn15073_c), EC 3.2.1.122
   Trehalose 6-phosphate + H2O <=> ALPHA-D-GLUCOSE + 6-O-phosphonato-alpha-D-glucopyranose  (cytosol)
   Genes: vig:BKP57_07675 or acit:HPK19_17680 or bacq:DOE78_24400

5. maltose glucohydrolase (rxn32595_c), EC 3.2.1.20
   Maltose + H2O <=> 2 ALPHA-D-GLUCOSE  (cytosol)
   Genes: vne:CFK40_06365 or laci:CW733_16145 or bwh:A9C19_14300 or psyo:PB01_18955 or dco:SAMEA4475696_1400

6. R06088 (rxn28256_c), EC 3.2.1.20, 3.2.1.26, 3.2.1.48
   H2O + Sucrose <=> FRUCTOSE + ALPHA-D-GLUCOSE  (cytosol)
   Genes: vne:CFK40_06365 or laci:CW733_16145 or bwh:A9C19_14300 or psyo:PB01_18955 or dco:SAMEA4475696_1400

7. Hexokinase (rxn38344_c), EC 2.7.1.1, 2.7.1.4
   ATP + FRUCTOSE <=> ADP + H+ + 6-O-phosphonato-beta-D-fructofuranose  (cytosol)
   Genes: cthm:CFE_0367 or micg:GJV80_01630

8. D-Glucoside glucohydrolase (rxn06403_c), EC 3.2.1.21
   D-Glucoside + H2O <=> ROH + D-Glucose  (cytosol)
   Genes: now:GBF35_11770 or noa:BKM31_32915

9. 1,4-alpha-D-Glucan:orthophosphate alpha-D-glucosyltransferase (rxn31426_c), EC 2.4.1.1
   Amylose + Glucose-1-phosphate <=> Starch + Phosphate  (cytosol)
   Genes: eha:Ethha_1996 or cpf:CPF_1087

10. rxn11965 (rxn11965_c), EC 2.7.1.69
   TRHL + Protein N-pros-phosphohistidine <=> Trehalose 6-phosphate + Protein histidine  (cytosol)
   Genes: bacq:DOE78_24405 or bck:BCO26_2551 or phx:KGNDJEFE_00644 or vhl:BME96_14850

11. Protein-N(pai)-phosphohistidine:sugar N(pai)-phosphotransferase (rxn15449_c), EC 2.7.1.69
   Maltose + Protein N-pros-phosphohistidine <=> maltose-6-phosphate + Protein histidine  (cytosol)
   Genes: bck:BCO26_2551 or phx:KGNDJEFE_00644 or vhl:BME96_14850 or vig:BKP57_07670 or vpn:A21D_01816

12. R06212 (rxn15604_c), EC 2.7.1.69
   Sucrose + Protein N-pros-phosphohistidine <=> 6-Phosphosucrose + Protein histidine  (cytosol)
   Genes: ntm:BTDUT50_02075

13. Adenosine Diphosphate Glucose Pyrophosphorylase (rxn19776_c), EC 2.7.7.27
   ATP + Glucose-1-phosphate => ADPglucose + PPi  (cytosol)
   Genes: esr:ES1_11160 or esr:ES1_11150

14. beta-D-Glucose 1-phosphate 1,6-phosphomutase (rxn01967_c), EC 5.4.2.6
   beta-D-Glucose 1-phosphate <=> beta-D-Glucose 6-phosphate  (cytosol)
   Genes: rhoz:GXP67_35640

15. UDP glucuronic epimerase (rxn38824_c), EC 5.1.3.6
   UDPglucuronate <=> UDPgalacturonate  (cytosol)
   Genes: deo:CAY53_10930